Cardiolipin Biosynthesis CL(20:4(5Z,8Z,11Z,14Z)/22:5(7Z,10Z,13Z,16Z,19Z)/18:1(9Z)/20:5(5Z,8Z,11Z,14Z,17Z)) (SMP0254894)

Organism: Homo sapiens
Category: Metabolite Pathway / Metabolic

Summary:
Cardiolipin (CL) is an important component of the inner mitochondrial membrane where it constitutes about 20% of the total lipid composition. It is essential for the optimal function of numerous enzymes that are involved in mitochondrial energy metabolism (Wikipedia). Cardiolipin biosynthesis occurs mainly in the mitochondria, but there also exists an alternative synthesis route for CDP-diacylglycerol that takes place in the endoplasmic reticulum. This second route may supplement this pathway. All membrane-localized enzymes are coloured dark green in the image. First, dihydroxyacetone phosphate (or glycerone phosphate) from glycolysis is used by the cytosolic enzyme glycerol-3-phosphate dehydrogenase [NAD(+)] to synthesize sn-glycerol 3-phosphate. Second, the mitochondrial outer membrane enzyme glycerol-3-phosphate acyltransferase esterifies an acyl-group to the sn-1 position of sn-glycerol 3-phosphate to form 1-acyl-sn-glycerol 3-phosphate (lysophosphatidic acid or LPA). Third, the enzyme 1-acyl-sn-glycerol-3-phosphate acyltransferase converts LPA into phosphatidic acid (PA or 1,2-diacyl-sn-glycerol 3-phosphate) by esterifying an acyl-group to the sn-2 position of the glycerol backbone. PA is then transferred to the inner mitochondrial membrane to continue cardiolipin synthesis. Fourth, magnesium-dependent phosphatidate cytidylyltransferase catalyzes the conversion of PA into CDP-diacylglycerol. Fifth, CDP-diacylglycerol--glycerol-3-phosphate 3-phosphatidyltransferase synthesizes phosphatidylglycerophosphate (PGP). Sixth, phosphatidylglycerophosphatase and protein-tyrosine phosphatase dephosphorylates PGP to form phosphatidylglycerol (PG). Last, cardiolipin synthase catalyzes the synthesis of cardiolipin by transferring a phosphatidyl group from a second CDP-diacylglycerol to PG. It requires a divalent metal cation cofactor.

Proteins:
Glycerol-3-phosphate dehydrogenase [NAD(+)], cytoplasmic (GPD1, P21695); 1-Acyl-sn-glycerol-3-phosphate acyltransferase epsilon (AGPAT5, Q9NUQ2); Phosphatidate cytidylyltransferase 2 (CDS2, O95674); CDP-diacylglycerol--glycerol-3-phosphate 3-phosphatidyltransferase, mitochondrial (PGS1, Q32NB8); Phosphatidylglycerophosphatase and protein-tyrosine phosphatase 1 (PTPMT1, Q8WUK0); Cardiolipin synthase (CRLS1, Q9UJA2); Glycerol-3-phosphate acyltransferase

Genes in the diagram:
GPAM

Metabolites:
Arachidonyl-CoA; CDP-DG(18:1(9Z)/20:5(5Z,8Z,11Z,14Z,17Z)); CDP-DG(20:4(5Z,8Z,11Z,14Z)/22:5(7Z,10Z,13Z,16Z,19Z)); Clupanodonoyl-CoA; Coenzyme A; Cytidine monophosphate; Cytidine triphosphate; Dihydroxyacetone phosphate; Glycerol 3-phosphate; Hydrogen Ion; LysoPA(20:4(5Z,8Z,11Z,14Z)/0:0); NAD; NADH; PA(20:4(5Z,8Z,11Z,14Z)/22:5(7Z,10Z,13Z,16Z,19Z)); PG(16:0/16:0); PGP(20:4(5Z,8Z,11Z,14Z)/22:5(7Z,10Z,13Z,16Z,19Z)); Phosphate; Pyrophosphate; Water

Reactions among these elements:
1. Dihydroxyacetone phosphate + NADH => Glycerol 3-phosphate + NAD; enzyme: Glycerol-3-phosphate dehydrogenase [NAD(+)], cytoplasmic (GPD1)
2. Arachidonyl-CoA + Glycerol 3-phosphate => Coenzyme A + LysoPA(20:4(5Z,8Z,11Z,14Z)/0:0); enzyme: Glycerol-3-phosphate acyltransferase (GPAM)
3. LysoPA(20:4(5Z,8Z,11Z,14Z)/0:0) + Clupanodonoyl-CoA => PA(20:4(5Z,8Z,11Z,14Z)/22:5(7Z,10Z,13Z,16Z,19Z)) + Coenzyme A; enzyme: 1-Acyl-sn-glycerol-3-phosphate acyltransferase epsilon (AGPAT5)
4. Cytidine triphosphate + PA(20:4(5Z,8Z,11Z,14Z)/22:5(7Z,10Z,13Z,16Z,19Z)) => Pyrophosphate + CDP-DG(20:4(5Z,8Z,11Z,14Z)/22:5(7Z,10Z,13Z,16Z,19Z)); enzyme: Phosphatidate cytidylyltransferase 2 (CDS2)
5. CDP-DG(20:4(5Z,8Z,11Z,14Z)/22:5(7Z,10Z,13Z,16Z,19Z)) + Glycerol 3-phosphate => PGP(20:4(5Z,8Z,11Z,14Z)/22:5(7Z,10Z,13Z,16Z,19Z)) + Cytidine monophosphate; enzyme: CDP-diacylglycerol--glycerol-3-phosphate 3-phosphatidyltransferase, mitochondrial (PGS1)

References:
PMID 16678169, PMID 21173190, PMID 22409430, PMID 16460752, PMID 24549054, PMID 7772607, PMID 14702039, PMID 17974005